KERATAN SULFATE SYNTHESIS in an organism or community that the file does not name
Subsystem of reduced_model_S30 (LewisLabUCSD/iCHO3K), a genome-scale metabolic model of an organism or community that the file does not name. It holds 22 reactions and 22 genes.

- 2 udpgalactose + core4 g → 2 H+ + 2 udp c9h11n2o12p2 + keratan sulfate ii biosynthesis, precursor 1 in the Golgi apparatus. beta-N-acetylglucosaminylglycopeptide beta-1,4-galactosyltransferase, Golgi, encoded by B4galt5 or B4galt1 or B4galt3 or B4galt2 or B4galt4.
- cmp-n-acetylneuraminate + keratan sulfate ii biosynthesis, precursor 1 → H+ + cmp c9h12n3o8p + keratan sulfate ii boisynthesis, precursor 2 in the Golgi apparatus. beta-galactoside alpha-2,3-sialyltransferase, encoded by St3gal4 or LOC100754088 or St3gal2 or LOC113830741.
- udp-n-acetyl-d-glucosamine + keratan sulfate ii boisynthesis, precursor 2 → H+ + udp c9h11n2o12p2 + keratan sulfate ii biosynthesis, precursor 3 in the Golgi apparatus. N-acetyllactosaminide beta-1,3-N-acetylglucosaminyltransferase, Golgi apparatus, encoded by B3gnt2 or B3gnt4 or B4gat1 or B3gnt7 or B3gntl1 or B3gnt3 or B3gnt8 or B3gnt9.
- udpgalactose + keratan sulfate ii biosynthesis, precursor 3 → H+ + udp c9h11n2o12p2 + keratan sulfate ii biosynthesis, precursor 4 in the Golgi apparatus. beta-N-acetylglucosaminylglycopeptide beta-1,4-galactosyltransferase, Golgi, encoded by B4galt5 or B4galt1 or B4galt3 or B4galt2 or B4galt4.
- udp-n-acetyl-d-glucosamine + keratan sulfate ii biosynthesis, precursor 4 → H+ + udp c9h11n2o12p2 + keratan sulfate ii biosynthesis, precursor 5 in the Golgi apparatus. N-acetyllactosaminide beta-1,3-N-acetylglucosaminyltransferase, Golgi apparatus, encoded by B3gnt2 or B3gnt4 or B4gat1 or B3gnt7 or B3gntl1 or B3gnt3 or B3gnt8 or B3gnt9.
- keratan sulfate ii biosynthesis, precursor 5 + 3'-phosphoadenosine 5'-phosphosulfate; (2r,3s,4r,5r)-5-(6-amino-9h-purin-9-yl)-4-hydroxy-2-({[(sulfonatooxy)phosphinato]oxy}methyl)oxolan-3-yl phosphate → H+ + keratan sulfate ii biosynthesis, precursor 6 + adenosine 3',5'-bismonophosphate in the Golgi apparatus. galactose/N-acetylglucosamine 6-O-sulfotransferase, Golgi apparatus, encoded by Chst2 or Chst4 or Chst6.
- udpgalactose + keratan sulfate ii biosynthesis, precursor 6 → H+ + udp c9h11n2o12p2 + keratan sulfate ii biosynthesis, precursor 7 in the Golgi apparatus. beta-N-acetylglucosaminylglycopeptide beta-1,4-galactosyltransferase, Golgi, encoded by B4galt5 or B4galt1 or B4galt3 or B4galt2 or B4galt4.
- udp-n-acetyl-d-glucosamine + keratan sulfate ii biosynthesis, precursor 7 → H+ + udp c9h11n2o12p2 + keratan sulfate ii biosynthesis, precursor 8 in the Golgi apparatus. N-acetyllactosaminide beta-1,3-N-acetylglucosaminyltransferase, Golgi apparatus, encoded by B3gnt2 or B3gnt4 or B4gat1 or B3gnt7 or B3gntl1 or B3gnt3 or B3gnt8 or B3gnt9.
- keratan sulfate ii biosynthesis, precursor 8 + 3'-phosphoadenosine 5'-phosphosulfate; (2r,3s,4r,5r)-5-(6-amino-9h-purin-9-yl)-4-hydroxy-2-({[(sulfonatooxy)phosphinato]oxy}methyl)oxolan-3-yl phosphate → H+ + keratan sulfate ii biosynthesis, precursor 9 + adenosine 3',5'-bismonophosphate in the Golgi apparatus. galactose/N-acetylglucosamine 6-O-sulfotransferase, Golgi apparatus, encoded by Chst2 or Chst4 or Chst6.
- udpgalactose + keratan sulfate ii biosynthesis, precursor 9 → H+ + udp c9h11n2o12p2 + keratan sulfate ii biosynthesis, precursor 10 in the Golgi apparatus. beta-N-acetylglucosaminylglycopeptide beta-1,4-galactosyltransferase, Golgi, encoded by B4galt5 or B4galt1 or B4galt3 or B4galt2 or B4galt4.
- keratan sulfate ii biosynthesis, precursor 10 + 3'-phosphoadenosine 5'-phosphosulfate; (2r,3s,4r,5r)-5-(6-amino-9h-purin-9-yl)-4-hydroxy-2-({[(sulfonatooxy)phosphinato]oxy}methyl)oxolan-3-yl phosphate → H+ + adenosine 3',5'-bismonophosphate + keratan sulfate ii (core 4-linked) in the Golgi apparatus. galactose/N-acetylglucosamine 6-O-sulfotransferase, Golgi apparatus, encoded by Chst1 or Chst3.
- cmp-n-acetylneuraminate + core2 g → H+ + cmp c9h12n3o8p + keratan sulfate ii biosynthesis, precursor 1 in the Golgi apparatus. beta-galactoside alpha-2,3-sialyltransferase (core 2), encoded by St3gal4 or LOC100754088 or St3gal2 or LOC113830741.
- udpgalactose + keratan sulfate ii biosynthesis, precursor 1 → H+ + udp c9h11n2o12p2 + keratan sulfate ii biosynthesis, precursor 2 in the Golgi apparatus. beta-N-acetylglucosaminylglycopeptide beta-1,4-galactosyltransferase, Golgi, encoded by B4galt5 or B4galt1 or B4galt3 or B4galt2 or B4galt4.
- udp-n-acetyl-d-glucosamine + keratan sulfate ii biosynthesis, precursor 2 → H+ + udp c9h11n2o12p2 + keratan sulfate ii biosynthesis, precursor 3 in the Golgi apparatus. N-acetyllactosaminide beta-1,3-N-acetylglucosaminyltransferase, Golgi apparatus, encoded by B3gnt2 or B3gnt4 or B4gat1 or B3gnt7 or B3gntl1 or B3gnt3 or B3gnt8 or B3gnt9.
- udpgalactose + keratan sulfate ii biosynthesis, precursor 3 → H+ + udp c9h11n2o12p2 + keratan sulfate ii biosynthesis, precursor 4 in the Golgi apparatus. beta-N-acetylglucosaminylglycopeptide beta-1,4-galactosyltransferase, Golgi, encoded by B4galt5 or B4galt1 or B4galt3 or B4galt2 or B4galt4.
- udp-n-acetyl-d-glucosamine + keratan sulfate ii biosynthesis, precursor 4 → H+ + udp c9h11n2o12p2 + keratan sulfate ii biosynthesis, precursor 5 in the Golgi apparatus. N-acetyllactosaminide beta-1,3-N-acetylglucosaminyltransferase, Golgi apparatus, encoded by B3gnt2 or B3gnt4 or B4gat1 or B3gnt7 or B3gntl1 or B3gnt3 or B3gnt8 or B3gnt9.
- keratan sulfate ii biosynthesis, precursor 5 + 3'-phosphoadenosine 5'-phosphosulfate; (2r,3s,4r,5r)-5-(6-amino-9h-purin-9-yl)-4-hydroxy-2-({[(sulfonatooxy)phosphinato]oxy}methyl)oxolan-3-yl phosphate → H+ + keratan sulfate ii biosynthesis, precursor 6 + adenosine 3',5'-bismonophosphate in the Golgi apparatus. galactose/N-acetylglucosamine 6-O-sulfotransferase, Golgi apparatus, encoded by Chst2 or Chst4 or Chst6.
- udpgalactose + keratan sulfate ii biosynthesis, precursor 6 → H+ + udp c9h11n2o12p2 + keratan sulfate ii biosynthesis, precursor 7 in the Golgi apparatus. beta-N-acetylglucosaminylglycopeptide beta-1,4-galactosyltransferase, Golgi, encoded by B4galt5 or B4galt1 or B4galt3 or B4galt2 or B4galt4.
- udp-n-acetyl-d-glucosamine + keratan sulfate ii biosynthesis, precursor 7 → H+ + udp c9h11n2o12p2 + keratan sulfate ii biosynthesis, precursor 8 in the Golgi apparatus. N-acetyllactosaminide beta-1,3-N-acetylglucosaminyltransferase, Golgi apparatus, encoded by B3gnt2 or B3gnt4 or B4gat1 or B3gnt7 or B3gntl1 or B3gnt3 or B3gnt8 or B3gnt9.
- keratan sulfate ii biosynthesis, precursor 8 + 3'-phosphoadenosine 5'-phosphosulfate; (2r,3s,4r,5r)-5-(6-amino-9h-purin-9-yl)-4-hydroxy-2-({[(sulfonatooxy)phosphinato]oxy}methyl)oxolan-3-yl phosphate → H+ + keratan sulfate ii biosynthesis, precursor 9 + adenosine 3',5'-bismonophosphate in the Golgi apparatus. galactose/N-acetylglucosamine 6-O-sulfotransferase, Golgi apparatus, encoded by Chst2 or Chst4 or Chst6.
- udpgalactose + keratan sulfate ii biosynthesis, precursor 9 → H+ + udp c9h11n2o12p2 + keratan sulfate ii biosynthesis, precursor 10 in the Golgi apparatus. beta-N-acetylglucosaminylglycopeptide beta-1,4-galactosyltransferase, Golgi, encoded by B4galt5 or B4galt1 or B4galt3 or B4galt2 or B4galt4.
- keratan sulfate ii biosynthesis, precursor 10 + 3'-phosphoadenosine 5'-phosphosulfate; (2r,3s,4r,5r)-5-(6-amino-9h-purin-9-yl)-4-hydroxy-2-({[(sulfonatooxy)phosphinato]oxy}methyl)oxolan-3-yl phosphate → H+ + adenosine 3',5'-bismonophosphate + keratan sulfate ii (core 2-linked) in the Golgi apparatus. galactose/N-acetylglucosamine 6-O-sulfotransferase, Golgi apparatus, encoded by Chst1 or Chst3.

Genes: B3gnt2, B3gnt4, B4gat1, B3gnt7, B3gntl1, B3gnt3, B3gnt8, B3gnt9, B4galt5, B4galt1, B4galt3, B4galt2, B4galt4, St3gal4, LOC100754088, St3gal2, LOC113830741, Chst2, Chst4, Chst6, Chst1, Chst3